Lipopolysaccharide Biosynthesis   Recycling in an organism or community that the file does not name
Subsystem of 118 (SBRG/bigg_models), a genome-scale metabolic model of an organism or community that the file does not name. It holds 6 reactions and 3 genes.

reaction | equation | compartment | EC | gene rule | PMID
Glucosyltransferase I LPS R1 core synthesis | UDPglucose + R1 glucosyl inner core oligosaccharide lipid A with laurate => UDP + H+ + R1 glucosyl glucosyl inner core oligosaccharide lipid A with laurate | cytosol | - | ECBD_0103 | -
Galactosyltransferase II  LPS R1 core synthesis | UDPgalactose + R1 galactosyl glucosyl glucosyl glucosyl inner core oligosaccharide lipid A with laurate => core oligosaccharide lipid A with laurate + UDP + H+ | cytosol | - | ECBD_0102 | -
LPS heptose kinase II  LPS core synthesis | ATP + heptosyl phospho heptosyl heptosyl kdo2 lipidA with laurate => ADP + H+ + R1 inner core oligosaccharide lipid A E coli with laurate | cytosol | - | ECBD_0101 | -
LPS heptose kinase II  LPS core synthesis | ATP + heptosyl phospho heptosyl heptosyl kdo2 lipidA => R1 inner core oligosaccharide lipid A E coli + ADP + H+ | cytosol | - | ECBD_0101 | -
Glucosyltransferase I LPS R1 core synthesis | R1 glucosyl inner core oligosaccharide lipid A + UDPglucose => UDP + H+ + R1 glucosyl glucosyl inner core oligosaccharide lipid A | cytosol | - | ECBD_0103 | -
Galactosyltransferase II  LPS R1 core synthesis | UDPgalactose + R1 galactosyl glucosyl glucosyl glucosyl inner core oligosaccharide lipid A => UDP + H+ + core oligosaccharide lipid A | cytosol | - | ECBD_0102 | -